Phenylalanine metabolism in Prevotella nigrescens ATCC 33563
Subsystem of AGORA2 Prevotella nigrescens ATCC 33563, a genome-scale metabolic model of Prevotella nigrescens ATCC 33563, version 2.01. It holds 10 reactions and 9 genes.
Reactions are grouped by the subsystem they have in other AGORA2 strains.

1. 3-deoxy-D-arabino-heptulosonate 7-phosphate synthetase, EC 4.1.2.15
   D-Erythrose 4-phosphate + H2O + Phosphoenolpyruvate -> 2-Dehydro-3-deoxy-D-arabino-heptonate 7-phosphate + phosphate  (cytoplasm)
   Genes: g.28899.CDS.518 and unknown genes
   MetaNetX MNXR1486

2. 3-dehydroquinate synthase, EC 4.2.3.4
   2-Dehydro-3-deoxy-D-arabino-heptonate 7-phosphate -> 3-Dehydroquinate + phosphate  (cytoplasm)
   Genes: g.28899.CDS.206
   MetaNetX MNXR1594

3. 3-dehydroquinate dehydratase, irreversible, EC 4.2.1.10
   3-Dehydroquinate -> 3-Dehydroshikimate + H2O  (cytoplasm)
   Genes: g.28899.CDS.1710
   MetaNetX MNXR55233

4. shikimate dehydrogenase, EC 1.1.1.25
   3-Dehydroshikimate + H+ + NADPH <-> NADP+ + Shikimate  (cytoplasm)
   Genes: g.28899.CDS.71
   MetaNetX MNXR55917

5. shikimate kinase, EC 2.7.1.71
   ATP + Shikimate -> ADP + H+ + Shikimate 5-phosphate  (cytoplasm)
   Genes: 997352.4.1488_1.peg
   MetaNetX MNXR4842

6. 3-phosphoshikimate 1-carboxyvinyltransferase, EC 2.5.1.19
   Phosphoenolpyruvate + Shikimate 5-phosphate <-> 5-O-(1-Carboxyvinyl)-3-phosphoshikimate + phosphate  (cytoplasm)
   Genes: 997352.4.751.peg
   MetaNetX MNXR4464

7. chorismate synthase, EC 4.2.3.5
   5-O-(1-Carboxyvinyl)-3-phosphoshikimate -> chorismate + phosphate  (cytoplasm)
   Genes: 997352.4.902_9.peg
   MetaNetX MNXR1160

8. chorismate mutase, EC 5.4.99.5
   chorismate -> Prephenate  (cytoplasm)
   Genes: 997352.4.336_10.peg
   MetaNetX MNXR1159

9. L-arogenate:2-oxoglutarate aminotransferase, EC 2.6.1.57
   L-Arogenate + Oxaloacetate <-> L-aspartate + Prephenate  (cytoplasm)
   Genes: 997352.4.663_21.peg
   MetaNetX MNXR8691

10. Phenylalanine Transaminase, EC 2.6.1.1, 2.6.1.42, 2.6.1.5, 2.6.1.57, 2.6.1.58, 2.6.1.9
   2-Oxoglutarate + L-phenylalanine <-> L-glutamate + keto-phenylpyruvate  (cytoplasm)
   Genes: 997352.4.663_21.peg
   Rhea 25155; KEGG R00694; MetaNetX MNXR102631